One subsystem of 1841133.4 (emmamglass/bacterialvaginosis_interactions), a genome-scale metabolic model of Gardnerella sp. 26-12: 7 reactions and 5 genes.
The model file names no subsystems; reactions are grouped by the subsystem or pathway that their identifiers have in BiGG, VMH, KEGG or MetaCyc, so a group may be only a fragment of its pathway.
Gene identifiers with a prefix, such as gva:HMPREF0424_1159, appear to be sequence matches in KEGG and can belong to other species.

- Toxopyrimidine + ATP <-> ADP + H+ + 4-Amino-5-phosphomethyl-2-methylpyrimidine in the cytosol. Hydroxymethylpyrimidine Kinase (Phosphorylating) (EC 2.7.1.49), encoded by gva:HMPREF0424_1159.
- 4-Amino-5-phosphomethyl-2-methylpyrimidine + ATP <-> 4-Amino-2-methyl-5-diphosphomethylpyrimidine + ADP in the cytosol. Hydroxymethylpyrimidine Phosphokinase (EC 2.7.4.7), encoded by gva:HMPREF0424_1159.
- 4-Methyl-5--2-hydroxyethyl-thiazole + ATP <-> 4-Methyl-5--2-phosphoethyl-thiazole + ADP + H+ in the cytosol. Hydroxyethylthiazole Kinase (EC 2.7.1.50), encoded by gva:HMPREF0424_1158.
- Glycine -> Iminoglycine + 2 H+ in the cytosol. glycine oxidase (EC 1.4.3.19), encoded by gva:HMPREF0424_1286.
- Thiamin + ATP <-> TPP + AMP + H+ in the cytosol. Thiamine Pyrophosphokinase (EC 2.7.6.2), encoded by gva:HMPREF0424_0473.
- H2O + TPP <-> Phosphate + H+ + Thiamine phosphate in the cytosol. Thiamin Diphosphate Phosphohydrolase (EC 3.6.1.15), encoded by psuu:Psuf_007680.
- Thiamine phosphate + H2O -> Phosphate + H+ + Thiamin in the cytosol. Rxnqt-4191.D (EC 3.1.3.-, 3.1.3.100, 3.1.3.2), encoded by psuu:Psuf_007680.

Genes: gva:HMPREF0424_1159, gva:HMPREF0424_0473, gva:HMPREF0424_1158, psuu:Psuf_007680, gva:HMPREF0424_1286

Subsystem: Thiamine metabolism